A KEGG organism pathway
Organism: Enterobacter sp. Crenshaw (Prokaryotes > Bacteria > Enterobacteria > Enterobacter)
Genes are placed on KEGG's reference pathway by orthology. The organism may not use every step.
Only part of this genome's gene assignments is listed here.

Genes
- cysE (NWV12_00630): serine O-acetyltransferase [K00640; EC 2.3.1.30]
- wecA (NWV12_21245): UDP-GlcNAc:undecaprenyl-phosphate/decaprenyl-phosphate GlcNAc-1-phosphate transferase [K02851; EC 2.7.8.33, 2.7.8.35]
- wcaJ (NWV12_14495): undecaprenyl-phosphate glucose phosphotransferase [K03606; EC 2.7.8.31]
- wcaF (NWV12_14530): putative colanic acid biosynthesis acetyltransferase WcaF [K03818; EC 2.3.1.-]
- pgaC (NWV12_18525): poly-beta-1,6-N-acetyl-D-glucosamine synthase [K11936; EC 2.4.1.-]
- wcaE (NWV12_14535): putative colanic acid biosynthesis glycosyltransferase WcaE [K13683; EC 2.4.-.-]
- wcaC (NWV12_14545): putative colanic acid biosynthesis glycosyltransferase WcaC [K13684; EC 2.4.-.-]
- wcaA (NWV12_14555): putative colanic acid biosynthesis glycosyltransferase WcaA [K25875]

The pathway described above: Exopolysaccharide biosynthesis - Enterobacter sp. Crenshaw
KEGG pathway entc00543
Class: Metabolism > Glycan biosynthesis and metabolism
